One subsystem of EMBL GEMs Citrobacter freundii CFNIH1, a genome-scale metabolic model of Citrobacter freundii CFNIH1: 116 reactions and 195 genes.
The model file names no subsystems; reactions are grouped by the subsystem or pathway that their identifiers have in BiGG, VMH, KEGG or MetaCyc, so a group may be only a fragment of its pathway.

1. 2 Phosphoglycolate transport inout via proton symport
   H+ [extracellular space] + 2-Phosphoglycolate [extracellular space] <=> 2-Phosphoglycolate [cytosol] + H+ [cytosol]

2. 4-hydroxy-L-threonine transport
   4-Hydroxy-L-threonine [extracellular space] <=> 4-Hydroxy-L-threonine [periplasm]
   Genes: WP_038637692.1 or WP_038638141.1 or WP_038640818.1 or WP_038641176.1 or WP_038642212.1

3. N-Acetyl-D-glucosamine transport via PEP:Pyr PTS
   Phosphoenolpyruvate [cytosol] + N-Acetyl-D-glucosamine [extracellular space] => N-Acetyl-D-glucosamine 6-phosphate [cytosol] + Pyruvate [cytosol]
   Genes: (WP_002913505.1 and ptsI and WP_038638803.1) or (crr and WP_002913505.1 and ptsG and ptsI)

4. Adenosine transport in via proton symport
   Adenosine [extracellular space] + H+ [extracellular space] => Adenosine [cytosol] + H+ [cytosol]
   Genes: WP_038633635.1 or WP_038642011.1 or WP_038642445.1 or WP_038642462.1

5. L-alanine transport via ABC system
   ATP [cytosol] + H2O [cytosol] + L-Alanine [extracellular space] => ADP [cytosol] + L-Alanine [cytosol] + H+ [cytosol] + Phosphate [cytosol]
   Genes: WP_003827575.1 and WP_003827578.1 and WP_032940682.1 and WP_038634986.1 and WP_038634995.1

6. L-arabinose transport via ABC system, EC 3.6.3.17
   ATP [cytosol] + H2O [cytosol] + L-Arabinose [extracellular space] => ADP [cytosol] + L-Arabinose [cytosol] + H+ [cytosol] + Phosphate [cytosol]
   Genes: WP_038641493.1 and WP_038641495.1 and WP_038641497.1

7. L-arabinose transport via proton symport
   L-Arabinose [extracellular space] + H+ [extracellular space] <=> L-Arabinose [cytosol] + H+ [cytosol]
   Genes: WP_038633360.1 or WP_038637261.1

8. L-aspartate transport via ABC system, EC 3.6.3.21
   ATP [cytosol] + H2O [cytosol] + L-Aspartate [extracellular space] => ADP [cytosol] + L-Aspartate [cytosol] + H+ [cytosol] + Phosphate [cytosol]
   Genes: WP_000631392.1 and gltI and WP_038638772.1 and WP_038638776.1

9. L aspartate reversible transport via proton symport
   L-Aspartate [extracellular space] + H+ [extracellular space] <=> L-Aspartate [cytosol] + H+ [cytosol]
   Genes: WP_038636320.1

10. Cadminum transport out via antiport
   Cadmium [cytosol] + H+ [extracellular space] + Potassium [extracellular space] => H+ [cytosol] + Potassium [cytosol] + Cadmium [extracellular space]

11. Choline transport via ABC system
   ATP [cytosol] + H2O [cytosol] + Choline [extracellular space] => ADP [cytosol] + Choline [cytosol] + H+ [cytosol] + Phosphate [cytosol]
   Genes: WP_038641942.1 and WP_038641944.1 and WP_038641946.1 and WP_038641947.1

12. Cobalt transport via ABC system
   ATP [cytosol] + H2O [cytosol] + Co2+ [extracellular space] => ADP [cytosol] + Co2+ [cytosol] + H+ [cytosol] + Phosphate [cytosol]
   Genes: WP_016156861.1 and WP_038641638.1 and WP_038641640.1

13. Cytosine transport in via proton symport
   Cytosine [extracellular space] + H+ [extracellular space] => Cytosine [cytosol] + H+ [cytosol]
   Genes: WP_038634298.1

14. Crotonobetaine transport in via ABC system
   ATP [cytosol] + H2O [cytosol] + Crotonobetaine [extracellular space] => ADP [cytosol] + Crotonobetaine [cytosol] + H+ [cytosol] + Phosphate [cytosol]

15. Copper export via ATPase, EC 3.6.3.4
   ATP [cytosol] + Cu2+ [cytosol] + H2O [cytosol] => ADP [cytosol] + H+ [cytosol] + Phosphate [cytosol] + Cu2+ [extracellular space]
   Genes: WP_038633697.1 or WP_038641395.1

16. Cytidine transport in via proton symport
   Cytidine [extracellular space] + H+ [extracellular space] => Cytidine [cytosol] + H+ [cytosol]
   Genes: WP_038633635.1 or WP_038642011.1 or WP_038642445.1 or WP_038642462.1

17. D-alanine transport via proton symport
   D-Alanine [extracellular space] + H+ [extracellular space] <=> D-Alanine [cytosol] + H+ [cytosol]
   Genes: WP_038636591.1

18. Dodecanoate transport via proton symport
   Dodecanoate (n-C12:0) [periplasm] + H+ [periplasm] => Dodecanoate (n-C12:0) [cytosol] + H+ [cytosol]
   Genes: WP_038641791.1 or WP_038642395.1

19. D-serine transport via proton symport
   H+ [extracellular space] + D-Serine [extracellular space] <=> H+ [cytosol] + D-Serine [cytosol]
   Genes: WP_038636591.1

20. 1-deoxy-d-xyluose transport
   1-deoxy-D-xylulose [extracellular space] <=> 1-deoxy-D-xylulose [periplasm]
   Genes: WP_038637692.1 or WP_038638141.1 or WP_038640818.1 or WP_038641176.1 or WP_038642212.1

21. Ethanolamine transport inout via proton symport
   Ethanolamine [extracellular space] + H+ [extracellular space] => Ethanolamine [cytosol] + H+ [cytosol]
   Genes: WP_038642526.1

22. Iron (II) transport via ABC system
   ATP [cytosol] + H2O [cytosol] + Fe2+ [extracellular space] => ADP [cytosol] + Fe2+ [cytosol] + H+ [cytosol] + Phosphate [cytosol]
   Genes: WP_038634892.1

23. Iron (III) transport via ABC system, EC 3.6.3.30
   ATP [cytosol] + H2O [cytosol] + Fe3+ [extracellular space] => ADP [cytosol] + Fe3+ [cytosol] + H+ [cytosol] + Phosphate [cytosol]
   Genes: (WP_038639134.1 and WP_038640199.1 and WP_038640331.1) or (WP_038639134.1 and WP_038640331.1 and WP_038640332.1) or (WP_038640199.1 and WP_038640331.1 and WP_038640333.1) or (WP_038640331.1 and WP_038640332.1 and WP_038640333.1)

24. Folate transport via proton simport
   H+ [extracellular space] + Folate [extracellular space] <=> H+ [cytosol] + Folate [cytosol]

25. D-fructose transport via PEP:Pyr PTS
   Phosphoenolpyruvate [cytosol] + D-Fructose [extracellular space] => D-Fructose 1-phosphate [cytosol] + Pyruvate [cytosol]
   Genes: WP_006687644.1 or WP_038642433.1 or (WP_006687644.1 and WP_038633322.1) or (npr and WP_006687644.1 and WP_038633322.1) or (WP_002913505.1 and ptsI and WP_038642023.1 and WP_038642025.1)

26. Fumarate reversible transport via symport
   Fumarate [extracellular space] + H+ [extracellular space] <=> Fumarate [cytosol] + H+ [cytosol]
   Genes: WP_038633882.1 or WP_038638921.1

27. Glucose-6-phosphate transport via phosphate antiport
   2 Phosphate [cytosol] + D-Glucose 6-phosphate [extracellular space] => D-Glucose 6-phosphate [cytosol] + 2 Phosphate [extracellular space]
   Genes: WP_038635654.1

28. D-galactose transport via ABC system, EC 3.6.3.17
   ATP [cytosol] + H2O [cytosol] + D-Galactose [extracellular space] => ADP [cytosol] + D-Galactose [cytosol] + H+ [cytosol] + Phosphate [cytosol]
   Genes: WP_005129207.1 and WP_006683804.1 and WP_006683806.1

29. D-galactonate transport via proton symport, reversible
   D-Galactonate [extracellular space] + H+ [extracellular space] <=> D-Galactonate [cytosol] + H+ [cytosol]
   Genes: WP_038638443.1

30. D galactose transport in via proton symport
   D-Galactose [extracellular space] + H+ [extracellular space] => D-Galactose [cytosol] + H+ [cytosol]
   Genes: WP_038633584.1

31. D-galacturonate transport via proton symport, reversible
   D-Galacturonate [extracellular space] + H+ [extracellular space] <=> D-Galacturonate [cytosol] + H+ [cytosol]
   Genes: WP_032940740.1 or WP_038635066.1 or WP_051594496.1

32. D-glucosamine transport via PEP:Pyr PTS
   Phosphoenolpyruvate [cytosol] + D-Glucosamine [extracellular space] => D-Glucosamine 6-phosphate [cytosol] + Pyruvate [cytosol]
   Genes: WP_002913505.1 and ptsI and WP_005122174.1 and WP_005122176.1 and WP_006684184.1

33. Gamma butyrobetaine transport in via ABC system
   ATP [cytosol] + H2O [cytosol] + Gamma-butyrobetaine [extracellular space] => ADP [cytosol] + Gamma-butyrobetaine [cytosol] + H+ [cytosol] + Phosphate [cytosol]

34. D-gluconate transport via proton symport, reversible
   D-Gluconate [extracellular space] + H+ [extracellular space] <=> D-Gluconate [cytosol] + H+ [cytosol]
   Genes: gntT or WP_038635692.1 or WP_038636794.1 or WP_038636883.1

35. D-glucose transport via PEP:Pyr PTS
   Phosphoenolpyruvate [cytosol] + D-Glucose [extracellular space] => D-Glucose 6-phosphate [cytosol] + Pyruvate [cytosol]
   Genes: (crr and WP_002913505.1 and ptsG and ptsI) or (crr and WP_002913505.1 and ptsI and WP_038640441.1) or (WP_002913505.1 and ptsI and WP_005122174.1 and WP_005122176.1 and WP_006684184.1)

36. D-glucuronate transport via proton symport, reversible
   D-Glucuronate [extracellular space] + H+ [extracellular space] <=> D-Glucuronate [cytosol] + H+ [cytosol]
   Genes: WP_032940740.1 or WP_038635066.1 or WP_038635946.1 or WP_051594496.1

37. L-glutamine transport via ABC system, EC 3.6.3.21
   ATP [cytosol] + H2O [cytosol] + L-Glutamine [extracellular space] => ADP [cytosol] + L-Glutamine [cytosol] + H+ [cytosol] + Phosphate [cytosol]
   Genes: WP_006685364.1 and WP_038639112.1 and WP_038639115.1

38. L-glutamate transport via ABC system, EC 3.6.3.21
   ATP [cytosol] + H2O [cytosol] + L-Glutamate [extracellular space] => ADP [cytosol] + L-Glutamate [cytosol] + H+ [cytosol] + Phosphate [cytosol]
   Genes: WP_000631392.1 and gltI and WP_038638772.1 and WP_038638776.1

39. L glutamate transport via proton symport  reversible
   L-Glutamate [extracellular space] + H+ [extracellular space] <=> L-Glutamate [cytosol] + H+ [cytosol]
   Genes: WP_038636320.1 or WP_038636908.1 or WP_038638921.1

40. Na+/glutamate symport
   L-Glutamate [extracellular space] + Sodium [extracellular space] => L-Glutamate [cytosol] + Sodium [cytosol]
   Genes: WP_006684833.1 or WP_038635431.1 or WP_038638921.1

41. Glycerol 3 phosphate transport in via proton symport
   Glycerol 3-phosphate [extracellular space] + H+ [extracellular space] => Glycerol 3-phosphate [cytosol] + H+ [cytosol]
   Genes: WP_038635657.1

42. Glycine transport via ABC system
   ATP [cytosol] + H2O [cytosol] + Glycine [periplasm] => ADP [cytosol] + Glycine [cytosol] + H+ [cytosol] + Phosphate [cytosol]
   Genes: WP_038634415.1 and WP_038634418.1 and WP_038634420.1 and WP_038634423.1

43. Glycine betaine transport via ABC system
   ATP [cytosol] + H2O [cytosol] + Glycine betaine [extracellular space] => ADP [cytosol] + Glycine betaine [cytosol] + H+ [cytosol] + Phosphate [cytosol]
   Genes: WP_038641942.1 and WP_038641944.1 and WP_038641946.1 and WP_038641947.1

44. Sn-Glycerol 3-phosphate transport via ABC system, EC 3.6.3.20
   ATP [cytosol] + H2O [cytosol] + Glycerol 3-phosphate [extracellular space] => ADP [cytosol] + Glycerol 3-phosphate [cytosol] + H+ [cytosol] + Phosphate [cytosol]
   Genes: WP_003023450.1 and WP_016154831.1 and WP_038634970.1 and WP_038634974.1

45. Glycerol-3-phosphate : phosphate antiporter
   Phosphate [cytosol] + Glycerol 3-phosphate [extracellular space] => Glycerol 3-phosphate [cytosol] + Phosphate [extracellular space]
   Genes: WP_038635657.1 or WP_038642244.1

46. Hexadecanoate transport via proton symport
   H+ [extracellular space] + Hexadecanoate (n-C16:0) [extracellular space] => H+ [cytosol] + Hexadecanoate (n-C16:0) [cytosol]
   Genes: WP_038642391.1

47. Hexadecanoate transport via proton symport
   H+ [periplasm] + Hexadecanoate (n-C16:0) [periplasm] => H+ [cytosol] + Hexadecanoate (n-C16:0) [cytosol]
   Genes: WP_038641798.1 or WP_038642391.1

48. Mercury transport
   Hg2+ [extracellular space] <=> Hg2+ [cytosol]

49. L-histidine transport via ABC system, EC 3.6.3.21
   ATP [cytosol] + H2O [cytosol] + L-Histidine [extracellular space] => ADP [cytosol] + H+ [cytosol] + L-Histidine [cytosol] + Phosphate [cytosol]
   Genes: hisJ and WP_038642330.1 and WP_038642332.1 and WP_038642334.1

50. L histidine reversible transport via proton symport
   H+ [extracellular space] + L-Histidine [extracellular space] <=> H+ [cytosol] + L-Histidine [cytosol]
   Genes: WP_038637263.1

51. Hydroquinone transport inout via proton symport
   H+ [extracellular space] + Hydroquinone [extracellular space] <=> H+ [cytosol] + Hydroquinone [cytosol]

52. L-isoleucine transport via ABC system
   ATP [cytosol] + H2O [cytosol] + L-Isoleucine [extracellular space] => ADP [cytosol] + H+ [cytosol] + L-Isoleucine [cytosol] + Phosphate [cytosol]
   Genes: WP_003827575.1 and WP_003827578.1 and WP_032940682.1 and WP_038634986.1 and WP_038634995.1

53. L isoleucine reversible transport via proton symport
   H+ [extracellular space] + L-Isoleucine [extracellular space] <=> H+ [cytosol] + L-Isoleucine [cytosol]
   Genes: WP_038638153.1

54. Inosine transport in via proton symport
   H+ [extracellular space] + Inosine [extracellular space] => H+ [cytosol] + Inosine [cytosol]
   Genes: WP_038633635.1 or WP_038642462.1

55. Inositol transport in via proton symport
   H+ [extracellular space] + Myo-Inositol [extracellular space] <=> H+ [cytosol] + Myo-Inositol [cytosol]
   Genes: WP_038635063.1 or WP_038640074.1

56. Potassium ABC transporter, EC 3.6.3.12
   ATP [cytosol] + H2O [cytosol] + Potassium [extracellular space] => ADP [cytosol] + H+ [cytosol] + Potassium [cytosol] + Phosphate [cytosol]
   Genes: WP_038638841.1 and WP_038638844.1 and WP_038638846.1

57. Potassium transport via uniport (facilitated diffusion)
   Potassium [extracellular space] => Potassium [cytosol]
   Genes: WP_038641095.1

58. L-leucine transport via ABC system
   ATP [cytosol] + H2O [cytosol] + L-Leucine [extracellular space] => ADP [cytosol] + H+ [cytosol] + L-Leucine [cytosol] + Phosphate [cytosol]
   Genes: (WP_003827575.1 and WP_003827578.1 and WP_032940682.1 and WP_038634986.1 and WP_038634989.1) or (WP_003827575.1 and WP_003827578.1 and WP_032940682.1 and WP_038634986.1 and WP_038634995.1)

59. L leucine reversible transport via proton symport
   H+ [extracellular space] + L-Leucine [extracellular space] <=> H+ [cytosol] + L-Leucine [cytosol]
   Genes: WP_038638153.1

60. L-leucine transport in via sodium symport
   L-Leucine [periplasm] + Sodium [periplasm] <=> L-Leucine [cytosol] + Sodium [cytosol]
   Genes: WP_038638153.1

61. L LACt3
   L-Lactate [cytosol] + H+ [extracellular space] => H+ [cytosol] + L-Lactate [extracellular space]
   Genes: WP_038640787.1

62. L lysine transport out via proton antiport reversible
   L-Lysine [cytosol] + H+ [extracellular space] => H+ [cytosol] + L-Lysine [extracellular space]
   Genes: WP_038637888.1

63. L malate reversible transport via proton symport
   H+ [extracellular space] + L-Malate [extracellular space] <=> H+ [cytosol] + L-Malate [cytosol]
   Genes: WP_038633882.1 or WP_038638921.1

64. Na+/malate symporter
   L-Malate [extracellular space] + Sodium [extracellular space] => L-Malate [periplasm] + Sodium [periplasm]
   Genes: WP_038633412.1

65. Maltose transport via ABC system, EC 3.6.3.19
   ATP [cytosol] + H2O [cytosol] + Maltose [extracellular space] => ADP [cytosol] + H+ [cytosol] + Maltose [cytosol] + Phosphate [cytosol]
   Genes: WP_032940895.1 and WP_038636242.1 and WP_038636244.1 and WP_038636246.1 and WP_038636248.1

66. Maltohexaose transport via ABC system
   ATP [cytosol] + H2O [cytosol] + Maltohexaose [extracellular space] => ADP [cytosol] + H+ [cytosol] + Maltohexaose [cytosol] + Phosphate [cytosol]
   Genes: WP_032940895.1 and WP_038636242.1 and WP_038636244.1 and WP_038636246.1 and WP_038636248.1

67. Maltotriose transport via ABC system, EC 3.6.3
   ATP [cytosol] + H2O [cytosol] + Maltotriose [extracellular space] => ADP [cytosol] + H+ [cytosol] + Maltotriose [cytosol] + Phosphate [cytosol]
   Genes: WP_032940895.1 and WP_038636242.1 and WP_038636244.1 and WP_038636246.1 and WP_038636248.1

68. MAN6P transport inout via proton symport
   H+ [extracellular space] + D-Mannose 6-phosphate [extracellular space] <=> H+ [cytosol] + D-Mannose 6-phosphate [cytosol]

69. D-mannose transport via PEP:Pyr PTS
   Phosphoenolpyruvate [cytosol] + D-Mannose [extracellular space] => D-Mannose 6-phosphate [cytosol] + Pyruvate [cytosol]
   Genes: (npr and WP_038633322.1 and WP_038642433.1) or (WP_002913505.1 and ptsI and WP_005122174.1 and WP_005122176.1 and WP_006684184.1)

70. L-methionine transport via ABC system
   ATP [cytosol] + H2O [cytosol] + L-Methionine [extracellular space] => ADP [cytosol] + H+ [cytosol] + L-Methionine [cytosol] + Phosphate [cytosol]
   Genes: (WP_006686809.1 and WP_006686810.1 and WP_038637459.1) or (WP_038640275.1 and WP_038640276.1 and WP_038640278.1)

71. Magnesium transport in/out via permease (no H+)
   Magnesium [extracellular space] => Magnesium [cytosol]
   Genes: WP_038640826.1 or WP_038642202.1

72. Manganese transport via ABC system, EC 3.6.3.35
   ATP [cytosol] + H2O [cytosol] + Mn2+ [extracellular space] => ADP [cytosol] + H+ [cytosol] + Mn2+ [cytosol] + Phosphate [cytosol]
   Genes: WP_038639996.1

73. Mannitol transport via PEP:Pyr PTS
   Phosphoenolpyruvate [cytosol] + D-Mannitol [extracellular space] => D-Mannitol 1-phosphate [cytosol] + Pyruvate [cytosol]
   Genes: (WP_002913505.1 and ptsI and WP_038635284.1) or (npr and WP_038633322.1 and WP_038633562.1)

74. Sodium proton antiporter (H:NA is 2)
   Sodium [cytosol] + 2 H+ [extracellular space] => 2 H+ [cytosol] + Sodium [extracellular space]
   Genes: WP_038637066.1

75. Nickel transport via ABC system, EC 3.6.3.24
   ATP [cytosol] + H2O [cytosol] + Nickel [extracellular space] => ADP [cytosol] + H+ [cytosol] + Nickel [cytosol] + Phosphate [cytosol]
   Genes: WP_038640460.1 or (WP_038638422.1 and WP_038640460.1)

76. Octadecanoate transport via proton symport
   H+ [extracellular space] + Octadecanoate (n-C18:0) [extracellular space] => H+ [cytosol] + Octadecanoate (n-C18:0) [cytosol]
   Genes: WP_038642391.1

77. Octadecanoate transport via proton symport
   H+ [periplasm] + Octadecanoate (n-C18:0) [periplasm] => H+ [cytosol] + Octadecanoate (n-C18:0) [cytosol]
   Genes: WP_038642393.1

78. Octadecenoate transport via proton symport
   H+ [periplasm] + Octadecenoate (n-C18:1) [periplasm] => H+ [cytosol] + Octadecenoate (n-C18:1) [cytosol]
   Genes: WP_038642393.1

79. PACt2r
   H+ [extracellular space] + Phenylacetic acid [extracellular space] <=> H+ [cytosol] + Phenylacetic acid [cytosol]

80. L phenylalanine reversible transport via proton symport
   H+ [extracellular space] + L-Phenylalanine [extracellular space] <=> H+ [cytosol] + L-Phenylalanine [cytosol]
   Genes: WP_038637263.1 or WP_051594510.1

81. Phosphate transport via ABC system, EC 3.6.3.27
   ATP [cytosol] + H2O [cytosol] + Phosphate [extracellular space] => ADP [cytosol] + H+ [cytosol] + 2 Phosphate [cytosol]
   Genes: pstB and WP_003827037.1 and WP_038635761.1 and WP_038635764.1

82. Phosphate transport in/out via three Na+ symporter
   3 Sodium [extracellular space] + Phosphate [extracellular space] => 3 Sodium [cytosol] + Phosphate [cytosol]
   Genes: WP_038636190.1

83. L-proline transport via ABC system
   ATP [cytosol] + H2O [cytosol] + L-Proline [extracellular space] => ADP [cytosol] + H+ [cytosol] + Phosphate [cytosol] + L-Proline [cytosol]
   Genes: WP_038632990.1 and WP_038632993.1 and WP_038632997.1

84. Putrescine transport via ABC system, EC 3.6.3.31
   ATP [cytosol] + H2O [cytosol] + Putrescine [extracellular space] => ADP [cytosol] + H+ [cytosol] + Phosphate [cytosol] + Putrescine [cytosol]
   Genes: (JMV71_RS12010 and WP_038640728.1 and WP_038640730.1 and WP_038640732.1) or (potD and WP_006684943.1 and WP_038639863.1 and WP_038639864.1) or (WP_038639239.1 and WP_038639242.1 and WP_038639245.1 and WP_038639247.1)

85. Agmatine/putrescine antiporter (periplasm)
   Putrescine [cytosol] + Agmatine [periplasm] <=> Agmatine [cytosol] + Putrescine [periplasm]
   Genes: WP_038634783.1 or WP_051594510.1

86. Raffinose transport in via proton symport
   H+ [extracellular space] + Raffinose [extracellular space] => H+ [cytosol] + Raffinose [cytosol]

87. L serine reversible transport via proton symport
   H+ [extracellular space] + L-Serine [extracellular space] <=> H+ [cytosol] + L-Serine [cytosol]
   Genes: WP_006687002.1 or WP_006687934.1 or WP_038635139.1

88. SKMt2
   H+ [extracellular space] + Shikimate [extracellular space] <=> H+ [cytosol] + Shikimate [cytosol]
   Genes: WP_038635123.1

89. Sulfate transport in via proton symport
   H+ [extracellular space] + Sulfate [extracellular space] => H+ [cytosol] + Sulfate [cytosol]
   Genes: WP_011787801.1

90. Spermidine transport via ABC system, EC 3.6.3.31
   ATP [cytosol] + H2O [cytosol] + Spermidine [extracellular space] => ADP [cytosol] + H+ [cytosol] + Phosphate [cytosol] + Spermidine [cytosol]
   Genes: (JMV71_RS12010 and WP_038640728.1 and WP_038640730.1 and WP_038640732.1) or (potD and WP_006684943.1 and WP_038639863.1 and WP_038639864.1)

91. Sulfur diffusion
   Sulfur [extracellular space] <=> Sulfur [cytosol]
   Genes: none (spontaneous)

92. Succinate efflux via proton symport
   H+ [cytosol] + Succinate [cytosol] => H+ [extracellular space] + Succinate [extracellular space]
   Genes: WP_038638723.1

93. Tartrate/succinate antiporter
   Succinate [cytosol] + L-tartrate [extracellular space] <=> L-tartrate [cytosol] + Succinate [extracellular space]
   Genes: WP_038633970.1

94. Sucrose transport via PEP:Pyr PTS
   Phosphoenolpyruvate [cytosol] + Sucrose [extracellular space] => Pyruvate [cytosol] + Sucrose 6-phosphate [cytosol]
   Genes: npr and WP_038633322.1 and WP_038642692.1

95. Sulfate transport via ABC system, EC 3.6.3.25
   ATP [cytosol] + H2O [cytosol] + Sulfate [extracellular space] => ADP [cytosol] + H+ [cytosol] + Phosphate [cytosol] + Sulfate [cytosol]
   Genes: (WP_038642493.1 and WP_038642495.1 and WP_038642497.1 and WP_038642500.1) or (WP_038635971.1 and WP_038642474.1 and WP_038642493.1 and WP_038642495.1 and WP_038642497.1)

96. Taurine transport via ABC system, EC 3.6.3.36
   ATP [cytosol] + H2O [cytosol] + Taurine [extracellular space] => ADP [cytosol] + H+ [cytosol] + Phosphate [cytosol] + Taurine [cytosol]
   Genes: WP_038638070.1 and WP_038638074.1 and WP_038638077.1

97. Thiamine transport via ABC system
   ATP [cytosol] + H2O [cytosol] + Thiamin [extracellular space] => ADP [cytosol] + H+ [cytosol] + Phosphate [cytosol] + Thiamin [cytosol]
   Genes: WP_038637159.1 and WP_038637161.1 and WP_038637164.1

98. Thymidine transport in via proton symport
   H+ [extracellular space] + Thymidine [extracellular space] => H+ [cytosol] + Thymidine [cytosol]
   Genes: WP_038633635.1 or WP_038642011.1 or WP_038642445.1 or WP_038642462.1

99. L threonine reversible transport via proton symport
   H+ [extracellular space] + L-Threonine [extracellular space] <=> H+ [cytosol] + L-Threonine [cytosol]
   Genes: WP_006687934.1

100. Trehalose transport via PEP:Pyr PTS, EC 2.7.1.69
   Phosphoenolpyruvate [cytosol] + Trehalose [extracellular space] => Pyruvate [cytosol] + Alpha,alpha'-Trehalose 6-phosphate [cytosol]
   Genes: crr and WP_002913505.1 and ptsI and WP_038636721.1

101. L tryptophan reversible transport via proton symport
   H+ [extracellular space] + L-Tryptophan [extracellular space] <=> H+ [cytosol] + L-Tryptophan [cytosol]
   Genes: WP_038634179.1 or WP_038637263.1

102. Thiosulfate transport via ABC system, EC 3.6.3.25
   ATP [cytosol] + H2O [cytosol] + Thiosulfate [extracellular space] => ADP [cytosol] + H+ [cytosol] + Phosphate [cytosol] + Thiosulfate [cytosol]
   Genes: (WP_038635971.1 and WP_038642493.1 and WP_038642495.1 and WP_038642497.1) or (WP_038642493.1 and WP_038642495.1 and WP_038642497.1 and WP_038642500.1)

103. Tetradecanoate transport via proton symport
   H+ [extracellular space] + Tetradecanoate (n-C14:0) [extracellular space] => H+ [cytosol] + Tetradecanoate (n-C14:0) [cytosol]
   Genes: WP_038642391.1

104. Tetradecanoate transport via proton symport
   H+ [periplasm] + Tetradecanoate (n-C14:0) [periplasm] => H+ [cytosol] + Tetradecanoate (n-C14:0) [cytosol]
   Genes: WP_038641791.1 or WP_038642395.1

105. L tyrosine reversible transport via proton symport
   H+ [extracellular space] + L-Tyrosine [extracellular space] <=> H+ [cytosol] + L-Tyrosine [cytosol]
   Genes: WP_038637263.1 or WP_038641514.1 or WP_051594510.1

106. Uracil transport in via proton symport
   H+ [extracellular space] + Uracil [extracellular space] => H+ [cytosol] + Uracil [cytosol]
   Genes: WP_038642578.1

107. L-valine transport via ABC system
   ATP [cytosol] + H2O [cytosol] + L-Valine [extracellular space] => ADP [cytosol] + H+ [cytosol] + Phosphate [cytosol] + L-Valine [cytosol]
   Genes: WP_003827575.1 and WP_003827578.1 and WP_032940682.1 and WP_038634986.1 and WP_038634995.1

108. L valine reversible transport via proton symport
   H+ [extracellular space] + L-Valine [extracellular space] <=> H+ [cytosol] + L-Valine [cytosol]
   Genes: WP_038638153.1

109. Xanthine transport in via proton symport
   H+ [extracellular space] + Xanthine [extracellular space] => H+ [cytosol] + Xanthine [cytosol]
   Genes: WP_038635433.1

110. D-xylose transport via ABC system
   ATP [cytosol] + H2O [cytosol] + D-Xylose [extracellular space] => ADP [cytosol] + H+ [cytosol] + Phosphate [cytosol] + D-Xylose [cytosol]
   Genes: WP_038633248.1 and WP_038633251.1 and WP_038642640.1

111. D-xylose transport in via proton symport
   H+ [extracellular space] + D-Xylose [extracellular space] => H+ [cytosol] + D-Xylose [cytosol]
   Genes: WP_038636240.1 or WP_038637109.1

112. Zinc transport via ABC system, EC 3.6.3.5
   ATP [cytosol] + H2O [cytosol] + Zinc [extracellular space] => ADP [cytosol] + H+ [cytosol] + Phosphate [cytosol] + Zinc [cytosol]
   Genes: WP_038639996.1

113. Nitrite transport in via proton symport, reversible
   H+ [extracellular space] + Nitrite [extracellular space] <=> H+ [cytosol] + Nitrite [cytosol]
   Genes: WP_038634827.1 or WP_038641122.1

114. Nitrate transport in via nitrite antiport
   Nitrite [cytosol] + Nitrate [extracellular space] => Nitrate [cytosol] + Nitrite [extracellular space]
   Genes: WP_038640655.1 or WP_038641122.1

115. D-ribose transport via ABC system, EC 3.6.3.17
   ATP [cytosol] + H2O [cytosol] + D-Ribose [extracellular space] => ADP [cytosol] + H+ [cytosol] + Phosphate [cytosol] + D-Ribose [cytosol]
   Genes: (rbsC and WP_006687780.1 and WP_038635798.1 and WP_038635801.1) or (WP_006686989.1 and WP_038633251.1 and WP_038633254.1 and WP_038636344.1) or (WP_038636626.1 and WP_038636628.1 and WP_038636631.1 and WP_038642975.1)

116. D ribose transport out via ABC system
   ATP [cytosol] + H2O [cytosol] + D-Ribose [cytosol] => ADP [cytosol] + H+ [cytosol] + Phosphate [cytosol] + D-Ribose [extracellular space]
   Genes: WP_006686989.1 and WP_038633251.1 and WP_038633254.1 and WP_038636344.1

Subsystem: Transport